AGORA2 Streptococcus agalactiae BSU247: Sulfur metabolism
Organism: Streptococcus agalactiae BSU247
5 reactions and 10 genes.

1. S-Alkyl-L-cysteine S-oxide alkyl-sulfenate-lyase (ACOASL)
   S-Alkyl-L-cysteine S-oxide ⇌ 2-aminoacrylic acid + Alkyl sulfenate  (cytosol)
   Genes: WP_000568323.1 or SAG0099_RS119870

2. thiol-containing-reductant:hydroperoxide oxidoreductase (H2O2OR)
   2 Aryl thiol + Hydroperoxide ⇌ H2O + alcohol + Oxidized thiol-containing reductant (R-S-S-R)  (cytosol)
   Genes: ahpC [WP_000060538.1]

3. 2-mercaptoethanesulfonate,acetoacetate:NADP+ oxidoreductase (MESAAOR)
   Acetoacetate + Coenzyme M + NADP+ ⇌ CO2 + NADPH + 2-(2-Oxopropylthio)ethanesulfonate  (cytosol)
   Genes: WP_000272353.1

4. Thioredoxin reductase (EC 1.8.1.9) (TRDRr)
   H+ + NADPH + Oxidized thioredoxin ⇌ NADP+ + Reduced thioredoxin  (cytosol)
   Genes: SAG0099_RS118645 or SAG0099_RS117575
   MetaNetX MNXR84310

5. Thiosulfate thiol sulfurtransferase (TSULST)
   2 Reduced glutathione + thiosulfate(2-) ⇌ Oxidized glutathione + Hydrogen sulfide + Sulfite  (cytosol)
   Genes: WP_000173348.1 or SAG0099_RS111475 or WP_000863500.1 or WP_000639605.1
   MetaNetX MNXR84885